Cardiolipin Biosynthesis CL(10:0/12:0/16:0/i-18:0) (SMP0598395)

Organism: Rattus norvegicus
Category: Metabolite Pathway / Metabolic
Propagated by homology from SMP0176561

Summary
Cardiolipin (CL) is an important component of the inner mitochondrial membrane where it constitutes about 20% of the total lipid composition. It is essential for the optimal function of numerous enzymes that are involved in mitochondrial energy metabolism (Wikipedia). Cardiolipin biosynthesis occurs mainly in the mitochondria, but there also exists an alternative synthesis route for CDP-diacylglycerol that takes place in the endoplasmic reticulum. This second route may supplement this pathway. All membrane-localized enzymes are coloured dark green in the image. First, dihydroxyacetone phosphate (or glycerone phosphate) from glycolysis is used by the cytosolic enzyme glycerol-3-phosphate dehydrogenase [NAD(+)] to synthesize sn-glycerol 3-phosphate. Second, the mitochondrial outer membrane enzyme glycerol-3-phosphate acyltransferase esterifies an acyl-group to the sn-1 position of sn-glycerol 3-phosphate to form 1-acyl-sn-glycerol 3-phosphate (lysophosphatidic acid or LPA). Third, the enzyme 1-acyl-sn-glycerol-3-phosphate acyltransferase converts LPA into phosphatidic acid (PA or 1,2-diacyl-sn-glycerol 3-phosphate) by esterifying an acyl-group to the sn-2 position of the glycerol backbone. PA is then transferred to the inner mitochondrial membrane to continue cardiolipin synthesis. Fourth, magnesium-dependent phosphatidate cytidylyltransferase catalyzes the conversion of PA into CDP-diacylglycerol. Fifth, CDP-diacylglycerol--glycerol-3-phosphate 3-phosphatidyltransferase synthesizes phosphatidylglycerophosphate (PGP). Sixth, phosphatidylglycerophosphatase and protein-tyrosine phosphatase dephosphorylates PGP to form phosphatidylglycerol (PG). Last, cardiolipin synthase catalyzes the synthesis of cardiolipin by transferring a phosphatidyl group from a second CDP-diacylglycerol to PG. It requires a divalent metal cation cofactor.

References
PMID 15057822, PMID 22673903, PMID 15489334, PMID 15632090